# Biosynthesis of cofactors - Serratia plymuthica 4Rx13 (part 1 of 2)
KEGG pathway srl01240
Organism: Serratia plymuthica 4Rx13 (Prokaryotes > Bacteria > Enterobacteria > Serratia)
Genes are placed on KEGG's reference pathway by orthology. The organism may not use every step.
Class: Pathway map

## Heme biosynthesis, plants and bacteria, glutamate => heme (module M00121, complete in this genome)
1. L-Glutamate => L-Glutamyl-tRNA(Glu). tRNA(Glu) + L-Glutamate + ATP <=> L-Glutamyl-tRNA(Glu) + Diphosphate + AMP (R05578, EC 6.1.1.17). Catalysed by glutamyl-tRNA synthetase: gltX (SOD_c33340).
2. L-Glutamyl-tRNA(Glu) => (S)-4-Amino-5-oxopentanoate. L-Glutamyl-tRNA(Glu) + NADPH + H+ <=> (S)-4-Amino-5-oxopentanoate + tRNA(Glu) + NADP+ (R04109, EC 1.2.1.70). Catalysed by glutamyl-tRNA reductase: hemA (SOD_c18220).
3. (S)-4-Amino-5-oxopentanoate => 5-Aminolevulinate. 5-Aminolevulinate <=> (S)-4-Amino-5-oxopentanoate (R02272, EC 5.4.3.8). Catalysed by glutamate-1-semialdehyde 2,1-aminomutase: hemL (SOD_c06480).
4. 5-Aminolevulinate => Porphobilinogen. 2 5-Aminolevulinate <=> Porphobilinogen + 2 H2O (R00036, EC 4.2.1.24). Catalysed by porphobilinogen synthase: hemB (SOD_c02060).
5. Porphobilinogen => Hydroxymethylbilane. 4 Porphobilinogen + H2O <=> Hydroxymethylbilane + 4 Ammonia (R00084, EC 2.5.1.61). Catalysed by hydroxymethylbilane synthase: hemC (SOD_c01370).
6. Hydroxymethylbilane => Uroporphyrinogen III. Hydroxymethylbilane <=> Uroporphyrinogen III + H2O (R03165, EC 4.2.1.75). Catalysed by uroporphyrinogen-III synthase: hemD (SOD_c01360).
7. Uroporphyrinogen III => Coproporphyrinogen III. Uroporphyrinogen III <=> Coproporphyrinogen III + 4 CO2 (R03197, EC 4.1.1.37). Catalysed by uroporphyrinogen decarboxylase: hemE (SOD_c02480).
8. Coproporphyrinogen III => Protoporphyrinogen IX. Coproporphyrinogen III + Oxygen <=> Protoporphyrinogen IX + 2 CO2 + 2 H2O (R03220, EC 1.3.3.3). Catalysed by coproporphyrinogen III oxidase: hemF (SOD_c33850). Alternatively: Coproporphyrinogen III + 2 S-Adenosyl-L-methionine <=> Protoporphyrinogen IX + 2 CO2 + 2 L-Methionine + 2 5'-Deoxyadenosine (R06895, EC 1.3.98.3). Catalysed by oxygen-independent coproporphyrinogen III oxidase: hemN (SOD_c46830).
9. Protoporphyrinogen IX => Protoporphyrin. Protoporphyrinogen IX + 3 Quinone <=> Protoporphyrin + 3 Hydroquinone (R09489, EC 1.3.5.3). Catalysed by menaquinone-dependent protoporphyrinogen oxidase: hemG (SOD_c02170).
10. Protoporphyrin => Heme. Protoporphyrin + Fe2+ <=> Heme + 2 H+ (R00310, EC 4.98.1.1). Catalysed by protoporphyrin/coproporphyrin ferrochelatase: hemH (SOD_c09750).

## Riboflavin biosynthesis, plants and bacteria, GTP => riboflavin/FMN/FAD (module M00125, complete in this genome)
1. GTP => 2,5-Diamino-6-(5-phospho-D-ribosylamino)pyrimidin-4(3H)-one. GTP + 4 H2O <=> Formate + 2,5-Diamino-6-(5-phospho-D-ribosylamino)pyrimidin-4(3H)-one + 2 Orthophosphate (R00425, EC 3.5.4.25). Catalysed by GTP cyclohydrolase II: ribA (SOD_c25040).
2. 2,5-Diamino-6-(5-phospho-D-ribosylamino)pyrimidin-4(3H)-one => 5-Amino-6-(5'-phosphoribosylamino)uracil. 2,5-Diamino-6-(5-phospho-D-ribosylamino)pyrimidin-4(3H)-one + H2O <=> 5-Amino-6-(5'-phosphoribosylamino)uracil + Ammonia (R03459, EC 3.5.4.26). Catalysed by diaminohydroxyphosphoribosylaminopyrimidine deaminase / 5-amino-6-(5-phosphoribosylamino)uracil reductase: ribD (SOD_c09120).
3. 5-Amino-6-(5'-phosphoribosylamino)uracil => 5-Amino-6-(5'-phospho-D-ribitylamino)uracil. 5-Amino-6-(5'-phospho-D-ribitylamino)uracil + NADP+ <=> 5-Amino-6-(5'-phosphoribosylamino)uracil + NADPH + H+ (R03458, EC 1.1.1.193). Catalysed by diaminohydroxyphosphoribosylaminopyrimidine deaminase / 5-amino-6-(5-phosphoribosylamino)uracil reductase: ribD.
4. 5-Amino-6-(5'-phospho-D-ribitylamino)uracil => 5-Amino-6-(1-D-ribitylamino)uracil. 5-Amino-6-(5'-phospho-D-ribitylamino)uracil + H2O <=> 5-Amino-6-(1-D-ribitylamino)uracil + Orthophosphate (R07280, EC 3.1.3.104). Catalysed by FMN hydrolase / 5-amino-6-(5-phospho-D-ribitylamino)uracil phosphatase: yigB (SOD_c01440).
5. New starting compound: D-Ribulose 5-phosphate => L-3,4-Dihydroxybutan-2-one 4-phosphate. D-Ribulose 5-phosphate <=> L-3,4-Dihydroxybutan-2-one 4-phosphate + Formate (R07281, EC 4.1.99.12). Catalysed by 3,4-dihydroxy 2-butanone 4-phosphate synthase: ribB (SOD_c40930).
6. 5-Amino-6-(1-D-ribitylamino)uracil + L-3,4-Dihydroxybutan-2-one 4-phosphate => 6,7-Dimethyl-8-(D-ribityl)lumazine. 5-Amino-6-(1-D-ribitylamino)uracil + L-3,4-Dihydroxybutan-2-one 4-phosphate <=> 6,7-Dimethyl-8-(D-ribityl)lumazine + 2 H2O + Orthophosphate (R04457, EC 2.5.1.78). Catalysed by 6,7-dimethyl-8-ribityllumazine synthase: ribH (SOD_c09130).
7. 6,7-Dimethyl-8-(D-ribityl)lumazine => Riboflavin. 2 6,7-Dimethyl-8-(D-ribityl)lumazine <=> Riboflavin + 5-Amino-6-(1-D-ribitylamino)uracil (R00066, EC 2.5.1.9). Catalysed by riboflavin synthase: ribE (SOD_c20070).
8. Riboflavin => FMN. ATP + Riboflavin <=> ADP + FMN (R00549, EC 2.7.1.26). Catalysed by riboflavin kinase / FMN adenylyltransferase: ribF (SOD_c05690).
9. FMN => FAD. ATP + FMN <=> Diphosphate + FAD (R00161, EC 2.7.7.2). Catalysed by riboflavin kinase / FMN adenylyltransferase: ribF.

## Menaquinone biosynthesis, chorismate (+ polyprenyl-PP) => menaquinol (module M00116, complete in this genome)
1. Chorismate <=> Isochorismate (R01717, EC 5.4.4.2). Catalysed by menaquinone-specific isochorismate synthase: menF (SOD_c32000).
2. Isochorismate => 2-Succinyl-5-enolpyruvyl-6-hydroxy-3-cyclohexene-1-carboxylate. Isochorismate + 2-Oxoglutarate <=> 2-Succinyl-5-enolpyruvyl-6-hydroxy-3-cyclohexene-1-carboxylate + CO2 (R08165, EC 2.2.1.9). Catalysed by 2-succinyl-5-enolpyruvyl-6-hydroxy-3-cyclohexene-1-carboxylate synthase: menD (SOD_c31990).
3. 2-Succinyl-5-enolpyruvyl-6-hydroxy-3-cyclohexene-1-carboxylate => (1R,6R)-6-Hydroxy-2-succinylcyclohexa-2,4-diene-1-carboxylate. 2-Succinyl-5-enolpyruvyl-6-hydroxy-3-cyclohexene-1-carboxylate <=> (1R,6R)-6-Hydroxy-2-succinylcyclohexa-2,4-diene-1-carboxylate + Pyruvate (R08166, EC 4.2.99.20). Catalysed by 2-succinyl-6-hydroxy-2,4-cyclohexadiene-1-carboxylate synthase: menH (SOD_c31980).
4. (1R,6R)-6-Hydroxy-2-succinylcyclohexa-2,4-diene-1-carboxylate => 2-Succinylbenzoate. 2-Succinylbenzoate + H2O <=> (1R,6R)-6-Hydroxy-2-succinylcyclohexa-2,4-diene-1-carboxylate (R04031, EC 4.2.1.113). Catalysed by o-succinylbenzoate synthase: menC (SOD_c31960).
5. 2-Succinylbenzoate => 2-Succinylbenzoyl-CoA. ATP + 2-Succinylbenzoate + CoA <=> AMP + Diphosphate + 2-Succinylbenzoyl-CoA (R04030, EC 6.2.1.26). Catalysed by o-succinylbenzoate---CoA ligase: menE (SOD_c31950).
6. 2-Succinylbenzoyl-CoA => 1,4-Dihydroxy-2-naphthoyl-CoA. 2-Succinylbenzoyl-CoA <=> 1,4-Dihydroxy-2-naphthoyl-CoA + H2O (R07263, EC 4.1.3.36). Catalysed by naphthoate synthase: menB (SOD_c31970).
7. 1,4-Dihydroxy-2-naphthoyl-CoA => 1,4-Dihydroxy-2-naphthoate. 1,4-Dihydroxy-2-naphthoyl-CoA + H2O <=> 1,4-Dihydroxy-2-naphthoate + CoA (R07262, EC 3.1.2.28). Catalysed by 1,4-dihydroxy-2-naphthoyl-CoA hydrolase: ydiI (SOD_c19910).
8. 1,4-Dihydroxy-2-naphthoate + all-trans-Polyprenyl diphosphate => Demethylmenaquinol. all-trans-Polyprenyl diphosphate + 1,4-Dihydroxy-2-naphthoate <=> Demethylmenaquinol + Diphosphate + CO2 (R10757, EC 2.5.1.74). Catalysed by 1,4-dihydroxy-2-naphthoate polyprenyltransferase: menA (SOD_c46050).
9. Demethylmenaquinol => Menaquinol. Demethylmenaquinol + S-Adenosyl-L-methionine <=> Menaquinol + S-Adenosyl-L-homocysteine (R09736, EC 2.1.1.163). Catalysed by demethylmenaquinone methyltransferase / 2-methoxy-6-polyprenyl-1,4-benzoquinol methylase: ubiE (SOD_c01990).

## Ubiquinone biosynthesis, prokaryotes, chorismate (+ polyprenyl-PP) => ubiquinol (module M00117, complete in this genome)
1. Chorismate <=> 4-Hydroxybenzoate. 4-Hydroxybenzoate + Pyruvate <=> Chorismate (R01302, EC 4.1.3.40). Catalysed by chorismate lyase: SOD_c42730.
2. 4-Hydroxybenzoate + all-trans-Polyprenyl diphosphate => 4-Hydroxy-3-polyprenylbenzoate. all-trans-Polyprenyl diphosphate + 4-Hydroxybenzoate <=> 4-Hydroxy-3-polyprenylbenzoate + Diphosphate (R05000, EC 2.5.1.39). Catalysed by 4-hydroxybenzoate polyprenyltransferase: ubiA (SOD_c42720).
3. 4-Hydroxy-3-polyprenylbenzoate => 2-Polyprenylphenol. 2-Polyprenylphenol + CO2 <=> 4-Hydroxy-3-polyprenylbenzoate (R04985, EC 4.1.1.98). Catalysed by 4-hydroxy-3-polyprenylbenzoate decarboxylase: ubiD (SOD_c02090); flavin prenyltransferase: ubiX (SOD_c32430).
4. 2-Polyprenylphenol => 2-Polyprenyl-6-hydroxyphenol. 2-Polyprenylphenol + NADPH + H+ + Oxygen <=> 2-Polyprenyl-6-hydroxyphenol + NADP+ + H2O (R08768, EC 1.14.13.240). Catalysed by 2-polyprenylphenol 6-hydroxylase: visC (SOD_c38770).
5. 2-Polyprenyl-6-hydroxyphenol => 2-Polyprenyl-6-methoxyphenol. 2-Polyprenyl-6-hydroxyphenol + S-Adenosyl-L-methionine <=> 2-Polyprenyl-6-methoxyphenol + S-Adenosyl-L-homocysteine (R08769, EC 2.1.1.222). Catalysed by 2-polyprenyl-6-hydroxyphenyl methylase / 3-demethylubiquinone-9 3-methyltransferase: ubiG (SOD_c31870).
6. 2-Polyprenyl-6-methoxyphenol => 2-Methoxy-6-all-trans-polyprenyl-1,4-benzoquinol. 2-Polyprenyl-6-methoxyphenol + Oxygen <=> 2-Methoxy-6-all-trans-polyprenyl-1,4-benzoquinol + H2O (R12658, EC 1.14.13.-). Catalysed by 2-octaprenyl-6-methoxyphenol hydroxylase: ubiH (SOD_c38780).
7. 2-Methoxy-6-all-trans-polyprenyl-1,4-benzoquinol => 5-Methoxy-2-methyl-3-(all-trans-polyprenyl)benzene-1,4-diol. S-Adenosyl-L-methionine + 2-Methoxy-6-all-trans-polyprenyl-1,4-benzoquinol <=> S-Adenosyl-L-homocysteine + 5-Methoxy-2-methyl-3-(all-trans-polyprenyl)benzene-1,4-diol (R09737, EC 2.1.1.201). Catalysed by demethylmenaquinone methyltransferase / 2-methoxy-6-polyprenyl-1,4-benzoquinol methylase: ubiE.
8. 5-Methoxy-2-methyl-3-(all-trans-polyprenyl)benzene-1,4-diol => 3-Demethylubiquinol. 5-Methoxy-2-methyl-3-(all-trans-polyprenyl)benzene-1,4-diol + Reduced acceptor + Oxygen <=> 3-Demethylubiquinol + Acceptor + H2O (R12067, EC 1.14.99.60). Catalysed by 3-demethoxyubiquinol 3-hydroxylase: ubiF (SOD_c10870).
9. 3-Demethylubiquinol => Ubiquinol. S-Adenosyl-L-methionine + 3-Demethylubiquinol <=> S-Adenosyl-L-homocysteine + Ubiquinol (R12657, EC 2.1.1.64). Catalysed by 2-polyprenyl-6-hydroxyphenyl methylase / 3-demethylubiquinone-9 3-methyltransferase: ubiG.

## Tetrahydrofolate biosynthesis, GTP => THF (module M00126, complete in this genome)
1. GTP => Formamidopyrimidine nucleoside triphosphate. GTP + H2O <=> Formamidopyrimidine nucleoside triphosphate (R00428, EC 3.5.4.16). Catalysed by GTP cyclohydrolase IA: folE (SOD_c14290); GTP cyclohydrolase IB: folE2 (SOD_c24830).
2. Formamidopyrimidine nucleoside triphosphate => 2,5-Diaminopyrimidine nucleoside triphosphate. Formamidopyrimidine nucleoside triphosphate + H2O <=> 2,5-Diaminopyrimidine nucleoside triphosphate + Formate (R05046, EC 3.5.4.16). Catalysed by GTP cyclohydrolase IA: folE; GTP cyclohydrolase IB: folE2.
3. 2,5-Diaminopyrimidine nucleoside triphosphate <=> 2,5-Diamino-6-(5'-triphosphoryl-3',4'-trihydroxy-2'-oxopentyl)-amino-4-oxopyrimidine (R05048, EC 3.5.4.16). Catalysed by GTP cyclohydrolase IA: folE; GTP cyclohydrolase IB: folE2.
4. 2,5-Diamino-6-(5'-triphosphoryl-3',4'-trihydroxy-2'-oxopentyl)-amino-4-oxopyrimidine => 7,8-Dihydroneopterin 3'-triphosphate. 7,8-Dihydroneopterin 3'-triphosphate + H2O <=> 2,5-Diamino-6-(5'-triphosphoryl-3',4'-trihydroxy-2'-oxopentyl)-amino-4-oxopyrimidine (R04639, EC 3.5.4.16). Catalysed by GTP cyclohydrolase IA: folE; GTP cyclohydrolase IB: folE2.
5. 7,8-Dihydroneopterin 3'-triphosphate => Dihydroneopterin phosphate. 7,8-Dihydroneopterin 3'-triphosphate + H2O <=> Dihydroneopterin phosphate + Diphosphate (R04638, EC 3.6.1.67). Catalysed by dihydroneopterin triphosphate diphosphatase: nudB (SOD_c26220).
6. Dihydroneopterin phosphate => 7,8-Dihydroneopterin. Reaction R04621. No gene is listed for this step.
- Alternative to steps 5-6: 7,8-Dihydroneopterin 3'-triphosphate => 7,8-Dihydroneopterin. 7,8-Dihydroneopterin 3'-triphosphate + 3 H2O <=> 7,8-Dihydroneopterin + 3 Orthophosphate (R04620, EC 3.1.3.1). Catalysed by alkaline phosphatase: phoA1 (SOD_c14070), phoA (SOD_c40920).
7. 7,8-Dihydroneopterin => 6-(Hydroxymethyl)-7,8-dihydropterin. 7,8-Dihydroneopterin <=> Glycolaldehyde + 6-(Hydroxymethyl)-7,8-dihydropterin (R03504, EC 4.1.2.25). Catalysed by 7,8-dihydroneopterin aldolase/epimerase/oxygenase: folB (SOD_c41020).
8. 6-(Hydroxymethyl)-7,8-dihydropterin => 6-Hydroxymethyl-7,8-dihydropterin diphosphate. ATP + 6-(Hydroxymethyl)-7,8-dihydropterin <=> AMP + 6-Hydroxymethyl-7,8-dihydropterin diphosphate (R03503, EC 2.7.6.3). Catalysed by 2-amino-4-hydroxy-6-hydroxymethyldihydropteridine diphosphokinase: folK (SOD_c39410).
9. From the product of step 7: 6-(Hydroxymethyl)-7,8-dihydropterin => Dihydropteroate. 6-(Hydroxymethyl)-7,8-dihydropterin + 4-Aminobenzoate <=> Dihydropteroate + H2O (R03066, EC 2.5.1.15). Catalysed by dihydropteroate synthase: folP (SOD_c03580).
10. From the product of step 8: 6-Hydroxymethyl-7,8-dihydropterin diphosphate => Dihydropteroate. 6-Hydroxymethyl-7,8-dihydropterin diphosphate + 4-Aminobenzoate <=> Diphosphate + Dihydropteroate (R03067, EC 2.5.1.15). Catalysed by dihydropteroate synthase: folP.
11. Dihydropteroate => Dihydrofolate. ATP + Dihydropteroate + L-Glutamate <=> ADP + Orthophosphate + Dihydrofolate (R02237, EC 6.3.2.12, 6.3.2.17). Catalysed by dihydrofolate synthase / folylpolyglutamate synthase: folC (SOD_c32470).
12. Dihydrofolate <=> Tetrahydrofolate. Tetrahydrofolate + NAD+ <=> Dihydrofolate + NADH + H+ (R00936, EC 1.5.1.3). Catalysed by dihydrofolate reductase: folA (SOD_c05860). Alternatively: Tetrahydrofolate + NADP+ <=> Dihydrofolate + NADPH + H+ (R00939, EC 1.5.1.3). Catalysed by dihydrofolate reductase: folA.

## Thiamine biosynthesis, prokaryotes, AIR (+ DXP/tyrosine) => TMP/TPP (module M00127, complete in this genome)
1. Sulfur-carrier protein => Adenylyl-[sulfur-carrier protein]. Sulfur-carrier protein + ATP <=> Adenylyl-[sulfur-carrier protein] + Diphosphate (R07459, EC 2.7.7.73). Catalysed by sulfur carrier protein ThiS adenylyltransferase: thiF (SOD_c02430).
2. Adenylyl-[sulfur-carrier protein] => Thiocarboxy-[sulfur-carrier protein]. [Enzyme]-S-sulfanylcysteine + Adenylyl-[sulfur-carrier protein] + Reduced acceptor <=> AMP + Thiocarboxy-[sulfur-carrier protein] + [Enzyme]-cysteine + Acceptor (R07461, EC 2.8.1.4). Catalysed by tRNA uracil 4-sulfurtransferase: thiI (SOD_c09200).
3. New starting compound: L-Tyrosine => Iminoglycine. L-Tyrosine + S-Adenosyl-L-methionine + Reduced acceptor <=> Iminoglycine + 4-Cresol + 5'-Deoxyadenosine + L-Methionine + Acceptor (R10246, EC 4.1.99.19). Catalysed by 2-iminoacetate synthase: thiH (SOD_c02400).
4. 1-Deoxy-D-xylulose 5-phosphate + Iminoglycine + Thiocarboxy-[sulfur-carrier protein] => 2-[(2R,5Z)-2-Carboxy-4-methylthiazol-5(2H)-ylidene]ethyl phosphate. 1-Deoxy-D-xylulose 5-phosphate + Iminoglycine + Thiocarboxy-[sulfur-carrier protein] <=> 2-[(2R,5Z)-2-Carboxy-4-methylthiazol-5(2H)-ylidene]ethyl phosphate + Sulfur-carrier protein + 2 H2O (R10247, EC 2.8.1.10). Catalysed by thiazole synthase: thiG (SOD_c02410).
5. 2-[(2R,5Z)-2-Carboxy-4-methylthiazol-5(2H)-ylidene]ethyl phosphate => 2-(2-Carboxy-4-methylthiazol-5-yl)ethyl phosphate. Reaction R09977. No gene is listed for this step.
6. New starting compound: Aminoimidazole ribotide => 4-Amino-2-methyl-5-(phosphooxymethyl)pyrimidine. Aminoimidazole ribotide + S-Adenosyl-L-methionine <=> 4-Amino-2-methyl-5-(phosphooxymethyl)pyrimidine + 5'-Deoxyadenosine + L-Methionine + Formate + CO (R03472, EC 4.1.99.17). Catalysed by phosphomethylpyrimidine synthase: thiC (SOD_c02450).
7. 4-Amino-2-methyl-5-(phosphooxymethyl)pyrimidine => 4-Amino-5-hydroxymethyl-2-methylpyrimidine diphosphate. ATP + 4-Amino-2-methyl-5-(phosphooxymethyl)pyrimidine <=> ADP + 4-Amino-5-hydroxymethyl-2-methylpyrimidine diphosphate (R04509, EC 2.7.4.7). Catalysed by hydroxymethylpyrimidine/phosphomethylpyrimidine kinase: thiD (SOD_c34990).
8. 4-Amino-5-hydroxymethyl-2-methylpyrimidine diphosphate + 2-(2-Carboxy-4-methylthiazol-5-yl)ethyl phosphate => Thiamin monophosphate. 4-Amino-5-hydroxymethyl-2-methylpyrimidine diphosphate + 2-(2-Carboxy-4-methylthiazol-5-yl)ethyl phosphate <=> Thiamin monophosphate + Diphosphate + CO2 (R10712, EC 2.5.1.3). Catalysed by thiamine-phosphate pyrophosphorylase: thiE (SOD_c02440).
9. Thiamin monophosphate => Thiamin diphosphate. ATP + Thiamin monophosphate <=> ADP + Thiamin diphosphate (R00617, EC 2.7.4.16). Catalysed by thiamine-monophosphate kinase: thiL (SOD_c09150).

## Siroheme biosynthesis, glutamyl-tRNA => siroheme (module M00846, complete in this genome)
1. L-Glutamyl-tRNA(Glu) => (S)-4-Amino-5-oxopentanoate. Reaction R04109 (hemA), as in step 2 of module M00121.
2. (S)-4-Amino-5-oxopentanoate => 5-Aminolevulinate. Reaction R02272 (hemL), as in step 3 of module M00121.
3. 5-Aminolevulinate => Porphobilinogen. Reaction R00036 (hemB), as in step 4 of module M00121.
4. Porphobilinogen => Hydroxymethylbilane. Reaction R00084 (hemC), as in step 5 of module M00121.
5. Hydroxymethylbilane => Uroporphyrinogen III. Reaction R03165 (hemD), as in step 6 of module M00121.
6. Uroporphyrinogen III => Precorrin 2. 2 S-Adenosyl-L-methionine + Uroporphyrinogen III <=> 2 S-Adenosyl-L-homocysteine + Precorrin 2 (R03194, EC 2.1.1.107). Catalysed by uroporphyrin-III C-methyltransferase / precorrin-2 dehydrogenase / sirohydrochlorin ferrochelatase: cysG1 (SOD_c06830), cysG2 (SOD_c43980); uroporphyrin-III C-methyltransferase: cysG (SOD_c27310); uroporphyrin-III C-methyltransferase: hemX (SOD_c01350).
7. Precorrin 2 => Sirohydrochlorin. Precorrin 2 + NAD+ <=> Sirohydrochlorin + NADH + H+ (R03947, EC 1.3.1.76). Catalysed by uroporphyrin-III C-methyltransferase / precorrin-2 dehydrogenase / sirohydrochlorin ferrochelatase: cysG1, cysG2.
8. Sirohydrochlorin => Siroheme. Siroheme + 2 H+ <=> Fe2+ + Sirohydrochlorin (R02864, EC 4.99.1.4). Catalysed by uroporphyrin-III C-methyltransferase / precorrin-2 dehydrogenase / sirohydrochlorin ferrochelatase: cysG1, cysG2.

## Ubiquinone biosynthesis, O2-independent, prokaryotes, chorismate (+ polyprenyl-PP) => ubiquinol (module M00989, complete in this genome)
1. Chorismate <=> 4-Hydroxybenzoate. Reaction R01302 (SOD_c42730), as in step 1 of module M00117.
2. 4-Hydroxybenzoate + all-trans-Polyprenyl diphosphate => 4-Hydroxy-3-polyprenylbenzoate. Reaction R05000 (ubiA), as in step 2 of module M00117.
3. 4-Hydroxy-3-polyprenylbenzoate => 2-Polyprenylphenol. Reaction R04985 (ubiD, ubiX), as in step 3 of module M00117.
4. 2-Polyprenylphenol => 2-Polyprenyl-6-hydroxyphenol. 2-Polyprenylphenol + Prephenate + Acceptor <=> 2-Polyprenyl-6-hydroxyphenol + Phenylpyruvate + CO2 + Reduced acceptor (R13439, EC 1.97.1.15). Catalysed by 2-(all-trans-polyprenyl)phenol 6-hydroxylase (prephenate) UbiU: yhbU (SOD_c03840); 2-(all-trans-polyprenyl)phenol 6-hydroxylase (prephenate) UbiV: yhbV (SOD_c03830).
5. 2-Polyprenyl-6-hydroxyphenol => 2-Polyprenyl-6-methoxyphenol. Reaction R08769 (ubiG), as in step 5 of module M00117.
6. 2-Polyprenyl-6-methoxyphenol => 2-Methoxy-6-all-trans-polyprenyl-1,4-benzoquinol. 2-Polyprenyl-6-methoxyphenol + Prephenate + Acceptor <=> 2-Methoxy-6-all-trans-polyprenyl-1,4-benzoquinol + Phenylpyruvate + CO2 + Reduced acceptor (R13440, EC 1.97.1.15). Catalysed by 2-(all-trans-polyprenyl)phenol 6-hydroxylase (prephenate) UbiU: yhbU; 2-(all-trans-polyprenyl)phenol 6-hydroxylase (prephenate) UbiV: yhbV.
7. 2-Methoxy-6-all-trans-polyprenyl-1,4-benzoquinol => 5-Methoxy-2-methyl-3-(all-trans-polyprenyl)benzene-1,4-diol. Reaction R09737 (ubiE), as in step 7 of module M00117.
8. 5-Methoxy-2-methyl-3-(all-trans-polyprenyl)benzene-1,4-diol => 3-Demethylubiquinol. 5-Methoxy-2-methyl-3-(all-trans-polyprenyl)benzene-1,4-diol + Prephenate + Acceptor <=> 3-Demethylubiquinol + Phenylpyruvate + CO2 + Reduced acceptor (R13441, EC 1.97.1.15). Catalysed by 2-(all-trans-polyprenyl)phenol 6-hydroxylase (prephenate) UbiU: yhbU; 2-(all-trans-polyprenyl)phenol 6-hydroxylase (prephenate) UbiV: yhbV.
9. 3-Demethylubiquinol => Ubiquinol. Reaction R12657 (ubiG), as in step 9 of module M00117.

## NAD biosynthesis, aspartate => quinolinate => NAD (module M00115, complete in this genome)
1. L-Aspartate => Iminoaspartate. L-Aspartate + Oxygen <=> Iminoaspartate + Hydrogen peroxide (R00481, EC 1.4.3.16). Catalysed by L-aspartate oxidase: nadB (SOD_c36490). Alternatively: L-Aspartate + NAD+ <=> Iminoaspartate + NADH + H+ (R07410, EC 1.4.1.21). Catalysed by aspartate dehydrogenase: nadX (SOD_c39140). Alternatively: L-Aspartate + NADP+ <=> Iminoaspartate + NADPH + H+ (R07407, EC 1.4.1.21). Catalysed by aspartate dehydrogenase: nadX.
2. Iminoaspartate => Quinolinate. Quinolinate + 2 H2O + Orthophosphate <=> Iminoaspartate + Glycerone phosphate (R04292, EC 2.5.1.72). Catalysed by quinolinate synthase: nadA (SOD_c11570).
3. Quinolinate => Nicotinate D-ribonucleotide. Nicotinate D-ribonucleotide + Diphosphate + CO2 <=> Quinolinate + 5-Phospho-alpha-D-ribose 1-diphosphate (R03348, EC 2.4.2.19). Catalysed by nicotinate-nucleotide pyrophosphorylase (carboxylating): nadC (SOD_c06450).
4. Nicotinate D-ribonucleotide => Deamino-NAD+. ATP + Nicotinate D-ribonucleotide <=> Diphosphate + Deamino-NAD+ (R03005, EC 2.7.7.18). Catalysed by nicotinate-nucleotide adenylyltransferase: nadD (SOD_c10700).
5. Deamino-NAD+ => NAD+. ATP + Deamino-NAD+ + L-Glutamine + H2O <=> AMP + Diphosphate + NAD+ + L-Glutamate (R00257, EC 6.3.5.1). Catalysed by NAD+ synthase (glutamine-hydrolysing): nadE (SOD_c35790).

## Pyridoxal phosphate biosynthesis, erythrose-4P => pyridoxal-P (module M00124, complete in this genome)
1. D-Erythrose 4-phosphate <=> 4-Phospho-D-erythronate. D-Erythrose 4-phosphate + NAD+ + H2O <=> 4-Phospho-D-erythronate + NADH + H+ (R01825, EC 1.2.1.72). Catalysed by D-erythrose 4-phosphate dehydrogenase: epd (SOD_c39060).
2. 4-Phospho-D-erythronate <=> 2-Oxo-3-hydroxy-4-phosphobutanoate. 4-Phospho-D-erythronate + NAD+ <=> 2-Oxo-3-hydroxy-4-phosphobutanoate + NADH + H+ (R04210, EC 1.1.1.290). Catalysed by erythronate-4-phosphate dehydrogenase: pdxB (SOD_c32520).
3. 2-Oxo-3-hydroxy-4-phosphobutanoate <=> O-Phospho-4-hydroxy-L-threonine. O-Phospho-4-hydroxy-L-threonine + 2-Oxoglutarate <=> 2-Oxo-3-hydroxy-4-phosphobutanoate + L-Glutamate (R05085, EC 2.6.1.52). Catalysed by phosphoserine aminotransferase: serC (SOD_c15720).
4. O-Phospho-4-hydroxy-L-threonine => 2-Amino-3-oxo-4-phosphonooxybutyrate. O-Phospho-4-hydroxy-L-threonine + NAD+ <=> 2-Amino-3-oxo-4-phosphonooxybutyrate + NADH + H+ (R05681, EC 1.1.1.262). Catalysed by 4-hydroxythreonine-4-phosphate dehydrogenase: pdxA (SOD_c05910).
5. 2-Amino-3-oxo-4-phosphonooxybutyrate => 3-Amino-2-oxopropyl phosphate. 2-Amino-3-oxo-4-phosphonooxybutyrate <=> 3-Amino-2-oxopropyl phosphate + CO2 (R07406, EC 1.1.1.262). Catalysed by 4-hydroxythreonine-4-phosphate dehydrogenase: pdxA.
6. 3-Amino-2-oxopropyl phosphate => Pyridoxine phosphate. 3-Amino-2-oxopropyl phosphate + 1-Deoxy-D-xylulose 5-phosphate <=> Pyridoxine phosphate + Orthophosphate + 2 H2O (R05838, EC 2.6.99.2). Catalysed by pyridoxine 5-phosphate synthase: pdxJ (SOD_c36380).
7. Pyridoxine phosphate => Pyridoxal phosphate. Pyridoxine phosphate + Oxygen <=> Hydrogen peroxide + Pyridoxal phosphate (R00278, EC 1.4.3.5). Catalysed by pyridoxamine 5'-phosphate oxidase: pdxH (SOD_c20340).
